One subsystem of AGORA2 Ruminococcaceae nov ERR1022452, a genome-scale metabolic model of Ruminococcaceae nov ERR1022452, version 2.01: 10 reactions and 7 genes.

reaction | equation | compartment | EC | gene rule | PMID
1-deoxy-D-xylulose 5-phosphate synthase | Glyceraldehyde 3-phosphate + proton + Pyruvate => Carbon dioxide + 1-deoxy-D-xylulose 5-phosphate | cytosol | 4.1.3.37 | ERR1022452.contigs.RAST.CDS.2956 or ERR1022452.contigs.RAST.CDS.2111 | -
1-deoxy-D-xylulose reductoisomerase, reversible | 1-deoxy-D-xylulose 5-phosphate + proton + Nicotinamide adenine dinucleotide phosphate - reduced <=> 2-C-methyl-D-erythritol 4-phosphate + Nicotinamide adenine dinucleotide phosphate | cytosol | 1.1.1.267 | ERR1022452.contigs.RAST.CDS.2614 | -
2-C-methyl-D-erythritol 4-phosphate cytidylyltransferase | 2-C-methyl-D-erythritol 4-phosphate + CTP + proton => 4-(cytidine 5-diphospho)-2-C-methyl-D-erythritol + Diphosphate | cytosol | 2.7.7.60 | ERR1022452.contigs.RAST.CDS.2258 | -
4-(cytidine 5-diphospho)-2-C-methyl-D-erythritol kinase | 4-(cytidine 5-diphospho)-2-C-methyl-D-erythritol + ATP => 2-phospho-4-(cytidine 5-diphospho)-2-C-methyl-D-erythritol + ADP + proton | cytosol | 2.7.1.148 | ERR1022452.contigs.RAST.CDS.2637 | -
2-C-methyl-D-erythritol 2,4-cyclodiphosphate synthase | 2-phospho-4-(cytidine 5-diphospho)-2-C-methyl-D-erythritol => 2-C-methyl-D-erythritol 2,4-cyclodiphosphate + CMP | cytosol | 4.6.1.12 | ERR1022452.contigs.RAST.CDS.2259 | -
2C-methyl-D-erythritol 2,4 cyclodiphosphate dehydratase | 2-C-methyl-D-erythritol 2,4-cyclodiphosphate + Nicotinamide adenine dinucleotide - reduced => 1-hydroxy-2-methyl-2-(E)-butenyl 4-diphosphate + Water + Nicotinamide adenine dinucleotide | cytosol | 1.17.7.1 | ERR1022452.contigs.RAST.CDS.2616 | -
1-hydroxy-2-methyl-2-(E)-butenyl 4-diphosphate reductase (ipdp) | 1-hydroxy-2-methyl-2-(E)-butenyl 4-diphosphate + proton + Nicotinamide adenine dinucleotide - reduced => Water + Isopentenyl diphosphate + Nicotinamide adenine dinucleotide | cytosol | 1.17.1.2 | - | -
all-trans-Heptaprenyltransferase | all-trans-Heptaprenyl diphosphate + Isopentenyl diphosphate => all-trans-Octaprenyl diphosphate + Diphosphate | cytosol | 2.5.1.90 | - | -
trans-hexaprenyltranstransferase | all-trans-Hexaprenyl diphosphate + Isopentenyl diphosphate => all-trans-Heptaprenyl diphosphate + Diphosphate | cytosol | 2.5.1.30 | - | -
Hexaprenyl-pyrophosphate-synthase | Farnesyl diphosphate + 3 Isopentenyl diphosphate => all-trans-Hexaprenyl diphosphate + 3 Diphosphate | cytosol | 2.5.1.83 | - | -

Subsystem: Terpenoid backbone biosynthesis